AGORA2 Acinetobacter haemolyticus CIP 64 3: Citric acid cycle
Organism: Acinetobacter haemolyticus CIP 64 3
18 reactions and 25 genes.

1. aconitase (half-reaction A, Citrate hydro-lyase), EC 4.2.1.3
   Citrate <-> cis-Aconitate + H2O  (cytosol)
   Genes: F927_RS02355 or ((WP_005085403.1 or F927_RS12440) and F927_RS02355)

2. aconitase (half-reaction B, Isocitrate hydro-lyase), EC 4.2.1.3
   cis-Aconitate + H2O <-> Isocitrate  (cytosol)
   Genes: F927_RS02355 or ((WP_005085403.1 or F927_RS12440) and F927_RS02355)

3. Isocitrate Dehydrogenase (NADP), EC 1.1.1.42
   Isocitrate + NADP+ -> 2-Oxoglutarate + CO2 + NADPH  (cytosol)
   Genes: 1217659.3.1845_10.peg or 1217659.3.1845_10.peg or 1217659.3.1849_7.peg

4. 2-oxoglutarate dehydrogenase, EC 1.2.4.2
   2-Oxoglutarate + H+ + Thiamine diphosphate -> 3-Carboxy-1-hydroxypropyl-ThPP + CO2  (cytosol)
   Genes: 1217659.3.2334_13.peg or 1217659.3.2335_12.peg or 1217659.3.2336_11.peg

5. 3-Carboxy-1-hydroxypropyl-ThPP:lipoamide, EC 1.2.4.2
   3-Carboxy-1-hydroxypropyl-ThPP + lipoamide <-> S-Succinyldihydrolipoamide + Thiamine diphosphate  (cytosol)
   Genes: 1217659.3.2334_13.peg or 1217659.3.2335_12.peg or 1217659.3.2336_11.peg

6. Isocitrate lyase, EC 4.1.3.1
   Isocitrate -> glyoxylate + Succinate  (cytosol)
   Genes: 1217659.3.3160_41.peg

7. succinate dehydrogenase, EC 1.3.5.2
   FAD + Succinate <-> FADH2 + Fumarate  (cytosol)

8. fumarate reductase, EC 1.3.99.1
   Fumarate + Ubiquinol-8 -> Ubiquinone-8 + Succinate  (cytosol)

9. succinate dehydrogenase (irreversible), EC 1.3.5.2
   Ubiquinone-8 + Succinate -> Fumarate + Ubiquinol-8  (cytosol)
   Genes: 1217659.3.2340_33.peg or 1217659.3.2341_29.peg

10. Fumarase, EC 4.2.1.2
   Fumarate + H2O <-> L-malate  (cytosol)
   Genes: 1217659.3.1285_36.peg or 1217659.3.472_34.peg

11. Malate Dehydrogenase, EC 1.1.1.299, 1.1.1.37
   L-malate + NAD+ <-> H+ + NADH + Oxaloacetate  (cytosol)
   Genes: 1217659.3.2630_38.peg

12. ITP oxaloacetate carboxy lyase adding ITP phosphoenolpyruvate forming, irreversible
   ITP(3-) + Oxaloacetate -> CO2 + IDP(3-) + Phosphoenolpyruvate  (cytosol)
   Genes: F927_RS12660

13. Oxaloacetate synthase, reversible, EC 2.3.3.1, 2.3.3.3, 4.1.3.7
   Citrate + CoA + H+ <-> Acetyl-CoA + H2O + Oxaloacetate  (cytosol)
   Genes: 1217659.3.2342.peg

14. malic enzyme (NAD), EC 1.1.1.38
   L-malate + NAD+ -> CO2 + NADH + Pyruvate  (cytosol)
   Genes: F927_RS03990 or WP_005081673.1

15. succinate dehydrogenase (irreversible) (menaquinone8)
   Menaquinone 8 + Succinate -> Fumarate + Menaquinol 8  (cytosol)
   Genes: 1217659.3.2340_33.peg or 1217659.3.2341_29.peg

16. succinyl-CoA synthetase (ADP-forming), EC 6.2.1.5
   ATP + CoA + Succinate <-> ADP + phosphate + Succinyl-CoA  (cytosol)
   Genes: 1217659.3.2332_20.peg or 1217659.3.2333_21.peg

17. succinyl-CoA:enzyme N6-(dihydrolipoyl)lysine S-succinyltransferase, irreversible
   dihydrolipoamide + Succinyl-CoA -> S-Succinyldihydrolipoamide + CoA  (cytosol)
   Genes: 1217659.3.2334_13.peg or 1217659.3.2335_12.peg or 1217659.3.2336_11.peg

18. succinate dehyrdogenase, EC 1.3.99.1
   FADH2 + Ubiquinone-8 <-> FAD + Ubiquinol-8  (cytosol)
   Genes: ((sdhA [WP_026056325.1] or F927_RS06860) and F927_RS06855) or F927_RS06870 or F927_RS06865

Genes: 1217659.3.2334_13.peg, 1217659.3.2335_12.peg, 1217659.3.2336_11.peg, F927_RS02355, WP_005085403.1, F927_RS12440, 1217659.3.1285_36.peg, 1217659.3.472_34.peg, 1217659.3.1845_10.peg, 1217659.3.1849_7.peg, 1217659.3.3160_41.peg, 1217659.3.2630_38.peg, F927_RS03990, WP_005081673.1, F927_RS12660, 1217659.3.2342.peg, sdhA, F927_RS06860, F927_RS06855, F927_RS06870, F927_RS06865, 1217659.3.2340_33.peg, 1217659.3.2341_29.peg, 1217659.3.2332_20.peg, 1217659.3.2333_21.peg